Staphylococcus_aureus_subsp._aureus_N315_SEED_model (yw595/SEED): Fatty acid biosynthesis
Organism: Staphylococcus aureus subsp. aureus N315
6 reactions and 8 genes.
The model file names no subsystems; reactions are grouped by the subsystem or pathway that their identifiers have in BiGG, VMH, KEGG or MetaCyc, so a group may be only a fragment of its pathway.

reaction | equation | compartment | EC | gene rule | PMID
rxn00533_2: Acetyl-CoA:carbon-dioxide ligase (ADP-forming) | ATP + Acetyl-CoA + H2CO3 <-> ADP + Phosphate + H+ + Malonyl-CoA | cytosol | 6.4.1.2 | peg.1572and(peg.1482orpeg.1403)and(peg.1402orpeg.1481)andpeg.1573 | -
rxn05465_2: malonyl-ACP:[acyl-carrier-protein] transferase | Malonyl-CoA + ACP <-> CoA + Malonyl-acyl-carrierprotein- | cytosol | 2.3.1.39 | peg.1108 | -
rxn05347_2: Acyl-[acyl-carrier-protein]:malonyl-[acyl-carrier-protein] | H+ + Malonyl-acyl-carrierprotein- + Acetyl-ACP -> CO2 + Acetoacetyl-ACP + ACP | cytosol | 2.3.1.41 | peg.866andpeg.867 | -
rxn05349_2: acetyl-CoA:[acyl-carrier-protein] S-acetyltransferase | Acetyl-CoA + ACP <-> CoA + Acetyl-ACP | cytosol | 2.3.1.180 | peg.866 | -
rxn08766_2: beta-ketoacyl-ACP synthase (2) | Acetyl-CoA + H+ + Malonyl-acyl-carrierprotein- -> CoA + CO2 + Acetoacetyl-ACP | cytosol | 2.3.1.180 | peg.866andpeg.867 | -
rxn00947_2: Palmitate:CoA ligase (AMP-forming) | ATP + CoA + H+ + Palmitate -> PPi + AMP + Palmitoyl-CoA | cytosol | 6.2.1.3 | peg.231 | -

Genes: peg.1572and, peg.1482orpeg.1403, peg.1402orpeg.1481, andpeg.1573, peg.866, peg.231, peg.866andpeg.867, peg.1108